Gut microbiome atlas model msp_1040c: Reactions with no subsystem (part 1 of 2)
Organism: Colibacter massiliensis (metagenomic species pangenome msp_1040c)
375 reactions.

1. Raffinose:raffinose alpha-D-galactosyltransferase, EC 2.4.1.166
   2 Melitose <=> Sucrose + 1F-alpha-D-Galactosylraffinose  (cytosol)

2. Triphosphate phosphohydrolase, EC 3.6.1.25, 3.6.1.1
   Phosphate + PPi => H2O + Triphosphate  (cytosol)

3. ATP:polyphosphate phosphotransferase, EC 2.7.4.1
   ADP + H+ + Triphosphate => ATP + PPi  (cytosol)

4. adenylate kinase (Inorganic triphosphate), EC 2.7.4.3
   AMP + H+ + Triphosphate <=> ADP + PPi  (cytosol)

5. Adenosine 3',5'-bisphosphate 3'(2')-phosphohydrolase, EC 3.1.3.7
   H2O + Adenosine 3-5-bisphosphate => Phosphate + AMP + H+  (cytosol)

6. S-Adenosyl-L-homocysteine aminohydrolase, EC 3.5.4.28
   NH3 + S-Inosyl-L-homocysteine => H2O + S-Adenosyl-homocysteine + H+  (cytosol)

7. S-adenosyl-L-methionine:arsenite As-methyltransferase, EC 2.1.1.137
   S-Adenosyl-L-methionine + Arsenite <=> S-Adenosyl-homocysteine + 2 H+ + Methylarsonate  (cytosol)

8. S-adenosyl-L-methionine:cobalt-factor-II C20-methyltransferase, EC 2.1.1.151
   S-Adenosyl-L-methionine + Cobalt-precorrin 2 <=> S-Adenosyl-homocysteine + H+ + Cobalt-precorrin 3  (cytosol)

9. uroporphyrinogen methyltransferase, EC 2.1.1.107
   2 S-Adenosyl-L-methionine + UroporphyrinogenIII <=> 2 S-Adenosyl-homocysteine + 4 H+ + Sirohydrochlorin  (cytosol)

10. sirohydrochlorin ferrochelatase
   Fe2+ + Sirohydrochlorin <=> 2 H+ + Siroheme  (cytosol)

11. Biomass_Bacteria
   54.613 H2O + 59.98 ATP + 0.001787 NAD + 4.5e-05 NADH + 0.000335 NADPH + 0.000112 NADP + 0.000168 CoA + 0.01128 NH3 + 0.000223 FAD + 0.000223 Pyridoxal phosphate + 0.000223 S-Adenosyl-L-methionine + 0.000279 Acetyl-CoA + 0.2557 L-Glutamate + 0.000223 Heme + 0.003008 Mn2+ + 0.5953 Glycine + 0.003008 Zn2+ + 0.4991 L-Alanine + 0.2091 GTP + 0.3334 L-Lysine + 0.2342 L-Aspartate + 0.000223 GSH + 0.00376 Sulfate + 0.2874 L-Arginine + 0.1298 CTP + 0.2557 L-Glutamine + 0.2097 L-Serine + 0.000223 TPP + 0.003008 Cu2+ + 0.1493 L-Methionine + 0.1401 UTP + 0.004512 Ca2+ + 0.05523 L-Tryptophan + 0.18 L-Phenylalanine + 0.134 L-Tyrosine + 3.1e-05 Malonyl-CoA + 9.8e-05 Succinyl-CoA + 0.08899 L-Cysteine + 0.000223 Tetrahydrofolate + 0.004512 Cl- + 0.4378 L-Leucine + 0.02481 dATP + 0.03327 Putrescine + 0.0921 L-Histidine + 0.000223 5-10-Methylenetetrahydrofolate + 0.2148 L-Proline + 0.2342 L-Asparagine + 0.003008 Co2+ + 0.4119 L-Valine + 0.2465 L-Threonine + 0.000223 10-Formyltetrahydrofolate + 0.000223 Chorismate + 0.000223 Riboflavin + 0.02561 dGTP + 0.007519 Mg + 0.006744 Spermidine + 0.2823 L-Isoleucine + 0.000223 5-Methyltetrahydrofolate + 0.02561 dCTP + 0.02481 TTP + 0.000223 Siroheme + 5.5e-05 Bactoprenyl diphosphate + 0.006767 Fe2+ + 0.006767 fe3 + 0.001345 two linked disacharide tripeptide murein units (uncrosslinked, middle of chain) + 0.000605 two disacharide linked murein units, tripeptide crosslinked tetrapeptide (A2pm->D-ala) (middle of chain) + 0.005381 two linked disacharide tetrapeptide murein units (uncrosslinked, middle of chain) + 0.005448 two disacharide linked murein units, tetrapeptide corsslinked tetrapeptide (A2pm->D-ala) (middle of chain) + 0.000673 three disacharide linked murein units (tetrapeptide crosslinked tetrapeptide (A2pm->D-ala) & tetrapeptide corsslinked tetrapeptide (A2pm->D-ala)) (middle of chain) => 59.81 ADP + 58.8062 Phosphate + 0.7498 PPi + 59.81 H+ + Biomass  (cytosol)

12. ATP:D-fructose 6-phosphotransferase, EC 2.7.1.1, 2.7.1.4
   ATP + D-Fructose => ADP + D-fructose-6-phosphate  (cytosol)

13. CTP:D-fructose-6-phosphate 1-phosphotransferase, EC 2.7.1.11
   CTP + D-fructose-6-phosphate => CDP + D-fructose-1,6-bisphosphate  (cytosol)

14. CTP:pyruvate O2-phosphotransferase, EC 2.7.1.40
   Phosphoenolpyruvate + CDP => Pyruvate + CTP  (cytosol)

15. Cystathionine L-homocysteine-lyase (deaminating), EC 4.4.1.8
   H2O + Cystathionine <=> NH3 + Pyruvate + Homocysteine  (cytosol)

16. pyruvate:[dihydrolipoyllysine-residue, EC 1.2.4.1
   Pyruvate + H+ + Lipoamide => CO2 + S-Acetyldihydrolipoamide  (cytosol)

17. 2-Acetolactate pyruvate-lyase (carboxylating), EC 2.2.1.6
   TPP + ALCTT <=> Pyruvate + 2-Hydroxyethyl-ThPP  (cytosol)

18. rxn05938, EC 1.2.7.1
   CoA + Pyruvate + Oxidizedferredoxin => CO2 + Acetyl-CoA + H+ + Reducedferredoxin  (cytosol)

19. Acetyl-CoA:citrate CoA-transferase, EC 2.8.3.10
   Acetyl-CoA + Citrate <=> Acetate + (3S)-Citryl-CoA  (cytosol)

20. Acetyl-CoA:maltose O-acetyltransferase, EC 2.3.1.79
   Acetyl-CoA + Maltose => CoA + Acetyl-maltose  (cytosol)

21. Acyl-CoA:beta-D-galactoside 6-acetyltransferase, EC 2.3.1.18
   Acetyl-CoA + beta-D-Galactoside => CoA + 6-Acetyl-beta-D-galactoside  (cytosol)

22. Acetyl-CoA:2-deoxystreptamine-antibiotic N3'-acetyltransferase, EC 2.3.1.81
   Acetyl-CoA + 2-Deoxystreptamine antibiotic => CoA + N3'-Acetyl-2-deoxystreptamine antibiotic  (cytosol)

23. D-glucose O-acetyltransferase, EC 2.3.1.79
   Acetyl-CoA + D-Glucose => CoA + 6-Acetyl-D-glucose  (cytosol)

24. Acetyl-CoA:histone acetyltransferase, EC 2.3.1.48
   Acetyl-CoA + Histone-L-lysine => CoA + Acetylhistone  (cytosol)

25. 2-oxoglutarate synthase (rev), EC 1.2.7.3
   CO2 + H+ + Succinyl-CoA + Reducedferredoxin <=> CoA + 2-Oxoglutarate + Oxidizedferredoxin  (cytosol)

26. 4-Hydroxy-L-glutamate:2-oxoglutarate aminotransferase, EC 2.6.1.23, 2.6.1.1
   2-Oxoglutarate + 4-Hydroxy-L-glutamate <=> L-Glutamate + 4-Hydroxy-2-oxoglutarate  (cytosol)

27. 10-Formyltetrahydrofolate:L-glutamate ligase (ADP-forming), EC 6.3.2.12, 6.3.2.17
   ATP + L-Glutamate + 10-Formyltetrahydrofolate => ADP + Phosphate + H+ + 10-Formyl-THF-L-glutamate  (cytosol)

28. 10-Formyltetrahydrofolyl L-glutamate:L-glutamate gamma-ligase, EC 6.3.2.17
   ATP + L-Glutamate + 10-Formyl-THF-L-glutamate => ADP + Phosphate + H+ + 10-Formyl-THF-polyglutamate  (cytosol)

29. Aromatic-amino-acid:2-oxoglutarate aminotransferase, EC 2.6.1.57
   L-Glutamate + Aromatic oxo acid => 2-Oxoglutarate + 3 H+ + Aromatic amino acid  (cytosol)

30. glutamate synthase (F420)
   2-Oxoglutarate + L-Glutamine + coenzyme ferredoxin 420-2 (reduced) <=> 2 L-Glutamate + coenzyme ferredoxin 420-2 (oxidized)  (cytosol)

31. (5-Glutamyl)-peptide:amino-acid 5-glutamyltransferase, EC 2.3.2.2
   L-Glutamate + H+ + L-3-Cyanoalanine => H2O + CO2 + gamma-Glutamyl-3-aminopropiononitrile  (cytosol)

32. (5-Glutamyl)-peptide:amino-acid 5-glutamyltransferase, EC 2.3.2.2
   H2O + R-S-Glutathione <=> L-Glutamate + R-S-Alanylglycine  (cytosol)

33. isopentenyl diphosphate isomerase (type3)
   NADPH + H+ + Isopentenyldiphosphate + coenzyme ferredoxin 420-2 (oxidized) <=> NADP + DMAPP + coenzyme ferredoxin 420-2 (reduced)  (cytosol)

34. rxn11732, EC 1.1.1.95
   NADH + 2-Oxoglutarate + H+ => NAD + 2-Hydroxyglutarate  (cytosol)

35. 2-oxobutanoate:ferredoxin 2-oxidoreductase (CoA-propionylating), EC 1.2.7.1, 1.2.7.2
   CoA + 2-Oxobutyrate + Oxidizedferredoxin <=> CO2 + H+ + Propionyl-CoA + Reducedferredoxin  (cytosol)

36. 3-(indol-3-yl)pyruvate:ferredoxin oxidoreductase, EC 1.2.7.8
   CO2 + H+ + S-2-(Indol-3-yl)acetyl-CoA + Reducedferredoxin => CoA + Indolepyruvate + Oxidizedferredoxin  (cytosol)

37. Phosphoenolpyruvate:protein-L-histidine N-pros-phosphotransferase, EC 2.7.3.9
   Pyruvate + H+ + Protein N-pros-phosphohistidine => Phosphoenolpyruvate + Protein histidine  (cytosol)

38. UTP:pyruvate O2-phosphotransferase, EC 2.7.1.40
   UDP + Phosphoenolpyruvate => Pyruvate + UTP  (cytosol)

39. PDH2, EC 1.2.7.1
   CoA + Pyruvate + FMN + H+ => CO2 + Acetyl-CoA + FMNH2  (cytosol)

40. TMDSf, EC 2.1.1.45
   5-10-Methylenetetrahydrofolate + dUMP + FMNH2 <=> FMN + Tetrahydrofolate + dTMP  (cytosol)

41. 5,6,7,8-Tetrahydrofolate:NAD+ oxidoreductase, EC 1.5.1.3
   NAD + Tetrahydrofolate => NADH + 3 H+ + Folate  (cytosol)

42. 5,6,7,8-Tetrahydrofolate:NADP+ oxidoreductase, EC 1.5.1.3
   NADP + Tetrahydrofolate => NADPH + 3 H+ + Folate  (cytosol)

43. rxn90004, EC 2.7.1.40
   Pyruvate + dCTP <=> Phosphoenolpyruvate + dCDP  (cytosol)

44. ITP:pyruvate O2-phosphotransferase, EC 2.7.1.40
   Phosphoenolpyruvate + IDP => Pyruvate + ITP  (cytosol)

45. rxn90005, EC 2.7.1.40
   Pyruvate + TTP <=> Phosphoenolpyruvate + dTDP  (cytosol)

46. ITP:D-hexose 6-phosphotransferase, EC 2.7.1.1
   D-Glucose + ITP => D-glucose-6-phosphate + IDP  (cytosol)

47. D-Glucose-6-phosphate ketol-isomerase, EC 5.3.1.9
   D-glucose-6-phosphate <=> D-fructose-6-phosphate  (cytosol)

48. UTP:D-fructose-6-phosphate 1-phosphotransferase, EC 2.7.1.11
   UTP + D-fructose-6-phosphate => UDP + D-fructose-1,6-bisphosphate  (cytosol)

49. ITP:D-fructose-6-phosphate 1-phosphotransferase, EC 2.7.1.11
   ITP + D-fructose-6-phosphate => IDP + D-fructose-1,6-bisphosphate  (cytosol)

50. ITP:D-hexose 6-phosphotransferase, EC 2.7.1.1
   ITP + D-Hexose <=> IDP + D-Hexose 6-phosphate  (cytosol)

51. adentylate kinase (ITP), EC 2.7.4.3
   AMP + ITP <=> ADP + IDP  (cytosol)

52. ITP:D-hexose 6-phosphotransferase, EC 2.7.1.1
   ITP + D-Fructose => D-fructose-6-phosphate + IDP  (cytosol)

53. ITP:D-hexose 6-phosphotransferase, EC 2.7.1.1
   ITP + D-Mannose => IDP + D-mannose-6-phosphate  (cytosol)

54. ITP:Sedoheptulose 7-phosphate 1-phosphotransferase, EC 2.7.1.11
   ITP + Sedoheptulose7-phosphate => IDP + Sedoheptulose 1,7-bisphosphate  (cytosol)

55. ITP:D-hexose 6-phosphotransferase, EC 2.7.1.1
   ITP + GLUM => IDP + D-Glucosamine phosphate  (cytosol)

56. ITP:D-hexose 6-phosphotransferase, EC 2.7.1.1
   ITP + Sorbitol => IDP + Sorbitol 6-phosphate  (cytosol)

57. UTP:Sedoheptulose 7-phosphate 1-phosphotransferase, EC 2.7.1.11
   UTP + Sedoheptulose7-phosphate => UDP + Sedoheptulose 1,7-bisphosphate  (cytosol)

58. ribonucleoside-triphosphate reductase (UTP) (flavodoxin)
   UTP + flavodoxin (reduced) <=> H2O + dUTP + flavodoxin (oxidized)  (cytosol)

59. ribonucleoside-triphosphate reductase (ATP) (flavodoxin)
   ATP + flavodoxin (reduced) <=> H2O + dATP + flavodoxin (oxidized)  (cytosol)

60. rxn90003, EC 2.7.2.3
   H+ + dATP + 3-Phosphoglycerate <=> dADP + 1,3-Bisphospho-D-glycerate  (cytosol)

61. rxn90002, EC 2.7.2.3
   H+ + 3-Phosphoglycerate + dGTP <=> 1,3-Bisphospho-D-glycerate + dGDP  (cytosol)

62. ribonucleoside-triphosphate reductase (GTP) (flavodoxin)
   GTP + flavodoxin (reduced) <=> H2O + dGTP + flavodoxin (oxidized)  (cytosol)

63. NAD kinase (dGTP), EC 2.7.1.23
   NAD + dGTP => NADP + dGDP  (cytosol)

64. ribonucleoside-triphosphate reductase (CTP) (flavodoxin)
   CTP + flavodoxin (reduced) <=> H2O + dCTP + flavodoxin (oxidized)  (cytosol)

65. UDP-N-acetylglucosamine diphosphorylase, EC 2.7.7.23
   UTP + N-Acetyl-D-glucosamine1-phosphate <=> PPi + UDP-N-acetyl-D-galactosamine  (cytosol)

66. UDP-N-acetyl-D-galactosamine:D-glucuronyl-N-acetyl-1,3-beta-D-, EC 2.4.1.175
   UDP-N-acetyl-D-galactosamine + D-Glucuronyl-N-acetyl-1,3-beta-D-galactosaminylproteoglycan <=> UDP + N-Acetyl-beta-D-galactosaminyl-1,4-beta-D-glucuronyl-N-acetyl-1,3- beta-D-galactosaminylproteoglycan  (cytosol)

67. (S)-2-Aceto-2-hydroxybutanoate pyruvate-lyase (carboxylating), EC 2.2.1.6
   2-Oxobutyrate + 2-Hydroxyethyl-ThPP => TPP + 2-Aceto-2-hydroxybutanoate  (cytosol)

68. D-xylulose-5-phosphate:thiamin diphosphate, EC 2.2.1.1, 2.2.1.3
   TPP + D-Xylulose5-phosphate <=> Glyceraldehyde3-phosphate + 2-(1,2-Dihydroxyethyl)-TPP  (cytosol)

69. D-Sedoheptulose-7-phosphate:thiamin diphosphate, EC 2.2.1.1
   TPP + Sedoheptulose7-phosphate <=> ribose-5-phosphate + 2-(1,2-Dihydroxyethyl)-TPP  (cytosol)

70. thiamin diphosphatase, extracellular, EC 3.1.3.2
   2 H2O + TPP => 2 Phosphate + 2 H+ + Thiamin  (cytosol)

71. CTP:Sedoheptulose 7-phosphate 1-phosphotransferase, EC 2.7.1.11
   CTP + Sedoheptulose7-phosphate => CDP + Sedoheptulose 1,7-bisphosphate  (cytosol)

72. CDP-diacylglycerol synthetase (n-C12:0), EC 2.7.7.41
   CTP + 1,2-didodecanoyl-sn-glycerol 3-phosphate <=> PPi + CDP-1,2-didodecanoylglycerol  (cytosol)

73. Phosphatidylglycerol synthase (n-C12:0), EC 2.7.8.5
   Glycerol-3-phosphate + CDP-1,2-didodecanoylglycerol <=> CMP + Phosphatidylglycerophosphate didodecanoyl  (cytosol)

74. Phosphatidylserine syntase (n-C12:0), EC 2.7.8.8
   L-Serine + CDP-1,2-didodecanoylglycerol => CMP + H+ + phosphatidylserine didodecanoyl  (cytosol)

75. Phosphatidylserine decarboxylase (n-C12:0), EC 4.1.1.65
   2 H+ + phosphatidylserine didodecanoyl <=> CO2 + phosphatidylethanolamine didodecanoyl  (cytosol)

76. CDP-diacylglycerol synthetase (n-C14:0), EC 2.7.7.41
   CTP + 1,2-ditetradecanoyl-sn-glycerol 3-phosphate <=> PPi + CDP-1,2-ditetradecanoylglycerol  (cytosol)

77. Phosphatidylglycerol synthase (n-C14:0), EC 2.7.8.5
   Glycerol-3-phosphate + CDP-1,2-ditetradecanoylglycerol <=> CMP + Phosphatidylglycerophosphate ditetradecanoyl  (cytosol)

78. Phosphatidylserine syntase (n-C14:0), EC 2.7.8.8
   L-Serine + CDP-1,2-ditetradecanoylglycerol => CMP + H+ + phosphatidylserine ditetradecanoyl  (cytosol)

79. Phosphatidylserine decarboxylase (n-C14:0), EC 4.1.1.65
   2 H+ + phosphatidylserine ditetradecanoyl <=> CO2 + phosphatidylethanolamine ditetradecanoyl  (cytosol)

80. CDP-diacylglycerol synthetase (n-C14:1), EC 2.7.7.41
   CTP + 1,2-ditetradec-7-enoyl-sn-glycerol 3-phosphate <=> PPi + CDP-1,2-ditetradec-7-enoylglycerol  (cytosol)

81. Phosphatidylglycerol synthase (n-C14:1), EC 2.7.8.5
   Glycerol-3-phosphate + CDP-1,2-ditetradec-7-enoylglycerol <=> CMP + Phosphatidylglycerophosphate ditetradec-7-enoyl  (cytosol)

82. Phosphatidylserine syntase (n-C14:1), EC 2.7.8.8
   L-Serine + CDP-1,2-ditetradec-7-enoylglycerol => CMP + H+ + phosphatidylserine ditetradec-7-enoyl  (cytosol)

83. Phosphatidylserine decarboxylase (n-C14:1), EC 4.1.1.65
   2 H+ + phosphatidylserine ditetradec-7-enoyl <=> CO2 + phosphatidylethanolamine ditetradec-7-enoyl  (cytosol)

84. CDP-diacylglycerol synthetase (n-C16:0), EC 2.7.7.41
   CTP + 1,2-dihexadecanoyl-sn-glycerol 3-phosphate <=> PPi + CDP-1,2-dihexadecanoylglycerol  (cytosol)

85. Phosphatidylglycerol synthase (n-C16:0), EC 2.7.8.5
   Glycerol-3-phosphate + CDP-1,2-dihexadecanoylglycerol => CMP + Phosphatidylglycerophosphate dihexadecanoyl  (cytosol)

86. Phosphatidylserine syntase (n-C16:0), EC 2.7.8.8
   L-Serine + CDP-1,2-dihexadecanoylglycerol => CMP + H+ + phosphatidylserine dihexadecanoyl  (cytosol)

87. Phosphatidylserine decarboxylase (n-C16:0), EC 4.1.1.65
   2 H+ + phosphatidylserine dihexadecanoyl <=> CO2 + phosphatidylethanolamine dihexadecanoyl  (cytosol)

88. CDP-diacylglycerol synthetase (n-C16:1), EC 2.7.7.41
   CTP + 1,2-dihexadec-9-enoyl-sn-glycerol 3-phosphate <=> PPi + CDP-1,2-dihexadec-9-enoylglycerol  (cytosol)

89. Phosphatidylglycerol synthase (n-C16:1), EC 2.7.8.5
   Glycerol-3-phosphate + CDP-1,2-dihexadec-9-enoylglycerol <=> CMP + Phosphatidylglycerophosphate dihexadec-9-enoyl  (cytosol)

90. Phosphatidylserine syntase (n-C16:1), EC 2.7.8.8
   L-Serine + CDP-1,2-dihexadec-9-enoylglycerol => CMP + H+ + phosphatidylserine dihexadec-9-enoyl  (cytosol)

91. Phosphatidylserine decarboxylase (n-C16:1), EC 4.1.1.65
   2 H+ + phosphatidylserine dihexadec-9-enoyl <=> CO2 + phosphatidylethanolamine dihexadec-9enoyl  (cytosol)

92. cyclopropane fatty acid synthase (Phosphatidylethanolamine, n-C16:0), EC 2.1.1.79
   2 S-Adenosyl-L-methionine + phosphatidylethanolamine dihexadec-9enoyl => 2 S-Adenosyl-homocysteine + 3 H+ + cyclopropane phosphatidylethanolamine dihexadec-9,10-cyclo-anoyl  (cytosol)

93. CDP-diacylglycerol synthetase (n-C18:0), EC 2.7.7.41
   CTP + 1,2-dioctadecanoyl-sn-glycerol 3-phosphate <=> PPi + CDP-1,2-dioctadecanoylglycerol  (cytosol)

94. Phosphatidylglycerol synthase (n-C18:0), EC 2.7.8.5
   Glycerol-3-phosphate + CDP-1,2-dioctadecanoylglycerol <=> CMP + Phosphatidylglycerophosphate dioctadecanoyl  (cytosol)

95. Phosphatidylserine syntase (n-C18:0), EC 2.7.8.8
   L-Serine + CDP-1,2-dioctadecanoylglycerol => CMP + H+ + phosphatidylserine dioctadecanoyl  (cytosol)

96. Phosphatidylserine decarboxylase (n-C18:0), EC 4.1.1.65
   2 H+ + phosphatidylserine dioctadecanoyl <=> CO2 + phosphatidylethanolamine dioctadecanoyl  (cytosol)

97. CDP-diacylglycerol synthetase (n-C18:1), EC 2.7.7.41
   CTP + 1,2-dioctadec-11-enoyl-sn-glycerol 3-phosphate <=> PPi + CDP-1,2-dioctadec-11-enoylglycerol  (cytosol)

98. Phosphatidylglycerol synthase (n-C18:1), EC 2.7.8.5
   Glycerol-3-phosphate + CDP-1,2-dioctadec-11-enoylglycerol <=> CMP + Phosphatidylglycerophosphate dioctadec-11-enoyl  (cytosol)

99. Phosphatidylserine syntase (n-C18:1), EC 2.7.8.8
   L-Serine + CDP-1,2-dioctadec-11-enoylglycerol => CMP + H+ + phosphatidylserine dioctadec-11-enoyl  (cytosol)

100. Phosphatidylserine decarboxylase (n-C18:1), EC 4.1.1.65
   2 H+ + phosphatidylserine dioctadec-11-enoyl <=> CO2 + phosphatidylethanolamine dioctadec-11-enoyl  (cytosol)

101. cyclopropane fatty acid synthase (Phosphatidylethanolamine, n-C18:0), EC 2.1.1.79
   2 S-Adenosyl-L-methionine + phosphatidylethanolamine dioctadec-11-enoyl => 2 S-Adenosyl-homocysteine + 3 H+ + cyclopropane phosphatidylethanolamine dioctadec-11,12-cyclo-anoyl  (cytosol)

102. phosphopantothenate-cysteine ligase, EC 6.3.2.5
   CTP + L-Cysteine + 4-phosphopantothenate => Phosphate + H+ + CDP + (R)-4'-Phosphopantothenoyl-L-cysteine  (cytosol)

103. isoheptadecanoyl-phosphatidate cytidylyltransferase, EC 2.7.7.41
   CTP + 1,2-diisoheptadecanoyl-sn-glycerol 3-phosphate <=> PPi + CDP-1,2-diisoheptadecanoylglycerol  (cytosol)

104. isoheptadecanoyl-CDPdiacylglycerol-serine O-phosphatidyltransferase, EC 2.7.8.8
   L-Serine + CDP-1,2-diisoheptadecanoylglycerol => CMP + H+ + Diisoheptadecanoylphosphatidylserine  (cytosol)

105. isoheptadecanoyl-CDPdiacylglycerol:sn-glycerol-3-phosphate 3-phosphatidyltransferase, EC 2.7.8.5
   Glycerol-3-phosphate + CDP-1,2-diisoheptadecanoylglycerol => CMP + Diisoheptadecanoylphosphatidylglycerophosphate  (cytosol)

106. anteisoheptadecanoyl-phosphatidate cytidylyltransferase, EC 2.7.7.41
   CTP + 1,2-dianteisoheptadecanoyl-sn-glycerol 3-phosphate <=> PPi + CDP-1,2-dianteisoheptadecanoylglycerol  (cytosol)

107. anteisoheptadecanoyl-CDPdiacylglycerol-serine O-phosphatidyltransferase, EC 2.7.8.8
   L-Serine + CDP-1,2-dianteisoheptadecanoylglycerol => CMP + H+ + Dianteisoheptadecanoylphosphatidylserine  (cytosol)

108. anteisoheptadecanoyl-CDPdiacylglycerol:sn-glycerol-3-phosphate 3-phosphatidyltransferase, EC 2.7.8.5
   Glycerol-3-phosphate + CDP-1,2-dianteisoheptadecanoylglycerol => CMP + Dianteisoheptadecanoylphosphatidylglycerophosphate  (cytosol)

109. isotetradecanoyl-phosphatidate cytidylyltransferase, EC 2.7.7.41
   CTP + 1,2-diisotetradecanoyl-sn-glycerol 3-phosphate <=> PPi + CDP-1,2-diisotetradecanoylglycerol  (cytosol)

110. isotetradecanoyl-CDPdiacylglycerol-serine O-phosphatidyltransferase, EC 2.7.8.8
   L-Serine + CDP-1,2-diisotetradecanoylglycerol => CMP + H+ + Diisotetradecanoylphosphatidylserine  (cytosol)

111. isotetradecanoyl-CDPdiacylglycerol:sn-glycerol-3-phosphate 3-phosphatidyltransferase, EC 2.7.8.5
   Glycerol-3-phosphate + CDP-1,2-diisotetradecanoylglycerol => CMP + Diisotetradecanoylphosphatidylglycerophosphate  (cytosol)

112. isopentadecanoyl-phosphatidate cytidylyltransferase, EC 2.7.7.41
   CTP + 1,2-diisopentadecanoyl-sn-glycerol 3-phosphate <=> PPi + CDP-1,2-diisopentadecanoylglycerol  (cytosol)

113. isopentadecanoyl-CDPdiacylglycerol-serine O-phosphatidyltransferase, EC 2.7.8.8
   L-Serine + CDP-1,2-diisopentadecanoylglycerol => CMP + H+ + Diisopentadecanoylphosphatidylserine  (cytosol)

114. isopentadecanoyl-CDPdiacylglycerol:sn-glycerol-3-phosphate 3-phosphatidyltransferase, EC 2.7.8.5
   Glycerol-3-phosphate + CDP-1,2-diisopentadecanoylglycerol => CMP + Diisopentadecanoylphosphatidylglycerophosphate  (cytosol)

115. anteisopentadecanoyl-phosphatidate cytidylyltransferase, EC 2.7.7.41
   CTP + 1,2-dianteisopentadecanoyl-sn-glycerol 3-phosphate <=> PPi + CDP-1,2-dianteisopentadecanoylglycerol  (cytosol)

116. anteisopentadecanoyl-CDPdiacylglycerol-serine O-phosphatidyltransferase, EC 2.7.8.8
   L-Serine + CDP-1,2-dianteisopentadecanoylglycerol => CMP + H+ + Dianteisopentadecanoylphosphatidylserine  (cytosol)

117. anteisopentadecanoyl-CDPdiacylglycerol:sn-glycerol-3-phosphate 3-phosphatidyltransferase, EC 2.7.8.5
   Glycerol-3-phosphate + CDP-1,2-dianteisopentadecanoylglycerol => CMP + Dianteisopentadecanoylphosphatidylglycerophosphate  (cytosol)

118. isohexadecanoyl-phosphatidate cytidylyltransferase, EC 2.7.7.41
   CTP + 1,2-diisohexadecanoyl-sn-glycerol 3-phosphate <=> PPi + CDP-1,2-diisohexadecanoylglycerol  (cytosol)

119. isohexadecanoyl-CDPdiacylglycerol-serine O-phosphatidyltransferase, EC 2.7.8.8
   L-Serine + CDP-1,2-diisohexadecanoylglycerol => CMP + H+ + Diisohexadecanoylphosphatidylserine  (cytosol)

120. isohexadecanoyl-CDPdiacylglycerol:sn-glycerol-3-phosphate 3-phosphatidyltransferase, EC 2.7.8.5
   Glycerol-3-phosphate + CDP-1,2-diisohexadecanoylglycerol => CMP + Diisohexadecanoylphosphatidylglycerophosphate  (cytosol)

121. Glycerone phosphate phosphohydrolase (alkaline optimum), EC 3.1.3.1
   H2O + Glycerone-phosphate => Phosphate + H+ + Glycerone  (cytosol)

122. Dethiobiotin:sulfur sulfurtransferase, EC 2.8.1.6
   2 S + Dethiobiotin => BIOT + H2S  (cytosol)

123. Biotin:apo-[acetyl-CoA:carbondioxide ligase (ADP-forming)] ligase, EC 6.3.4.15
   ATP + H+ + BIOT + Apo-[acetyl-CoA carboxylase] => PPi + AMP + Holo-[acetyl-CoA carboxylase]  (cytosol)

124. protein N6-(octanoyl)lysine:sulfur sulfurtransferase, EC 2.8.1.8
   2 S-Adenosyl-L-methionine + 2 H2S + Protein N6-(octanoyl)lysine => 2 L-Methionine + 2 5'-Deoxyadenosine + Protein N6-(lipoyl)lysine  (cytosol)

125. Formate acetyltransferase-glycine, EC 1.97.1.4
   S-Adenosyl-L-methionine + Dihydroflavodoxin + [Formate C-acetyltransferase]-glycine <=> L-Methionine + 5'-Deoxyadenosine + Flavodoxin semiquinone + [Formate C-acetyltransferase]-glycin-2-yl radical  (cytosol)

126. 5-Methyltetrahyfrofolate:(acceptor) oxidoreductase, EC 1.5.1.20, 1.7.99.5
   5-10-Methylenetetrahydrofolate + FADH2 <=> FAD + 5-Methyltetrahydrofolate  (cytosol)

127. S-(5-deoxy-D-ribos-5-yl)-L-homocysteine homocysteine-lyase, EC 4.4.1.21
   H2O + S-Ribosylhomocysteine => D-Ribose + Homocysteine  (cytosol)

128. citrate hydro-lyase, EC 4.2.1.3
   Citrate <=> Isocitrate  (cytosol)

129. Lactose 6-phosphate galactohydrolase, EC 3.2.1.23
   H2O + Lactose-6-phosphate => Phosphate + H+ + LACT  (cytosol)

130. Lactose galactohydrolase, EC 3.2.1.108, 3.2.1.23
   H2O + LACT => D-Glucose + Galactose  (cytosol)

131. Amylomaltase (maltohexaose), EC 2.4.1.25
   Maltose + Maltohexaose <=> D-Glucose + Maltoheptaose  (cytosol)

132. beta-glucosidase (methyl-alpha-D-glucoside), EC 3.2.1.21
   H2O + alpha-Methyl-D-glucoside <=> D-Glucose + Methanol  (cytosol)

133. beta-glucosidase, EC 3.2.1.21
   H2O + beta-Methylglucoside <=> D-Glucose + Methanol  (cytosol)

134. Hydorogen-peroxide:hydrogen-peroxide oxidoreductase, EC 1.11.1.6, 1.11.1.7
   H2O2 + Methanol => 2 H2O + Formaldehyde  (cytosol)

135. Protein-L-glutamate-O4-methyl-ester acylhydrolase, EC 3.1.1.61
   H2O + Protein glutamate methyl ester <=> H+ + Methanol + Protein glutamate  (cytosol)

136. S-Adenosyl-L-methionine:protein-L-glutamate O-methyltransferase, EC 2.1.1.80
   S-Adenosyl-L-methionine + Protein glutamate => S-Adenosyl-homocysteine + Protein glutamate methyl ester  (cytosol)

137. butanoate:NAD+ delta2-oxidoreductase, EC 1.3.1.31
   NADH + H+ + 2-Butenoate => NAD + Butyrate  (cytosol)

138. Dihydrolipoamide:NAD+ oxidoreductase, EC 1.8.1.4
   NAD + Dihydrolipoamide <=> NADH + H+ + Lipoamide  (cytosol)

139. ATP:kanamycin 3'-O-phosphotransferase, EC 2.7.1.95
   ATP + Kanamycin A => ADP + Kanamycin 3'-phosphate  (cytosol)

140. Pyrimidine-nucleoside:orthophosphate alpha-D-ribosyltransferase, EC 2.4.2.2
   Phosphate + N-D-Ribosylpyrimidine <=> Pyrimidine + Ribose 1-phosphate  (cytosol)

141. Purine nucleoside:orthophosphate ribosyltransferase, EC 2.4.2.1
   Phosphate + H+ + Nebularine <=> Purine + Ribose 1-phosphate  (cytosol)

142. Cyclopentanol:NAD+ oxidoreductase, EC 1.1.1.163
   NADH + H+ + Cyclopentanone => NAD + Cyclopentanol  (cytosol)

143. Hydorogen-peroxide:hydrogen-peroxide oxidoreductase, EC 1.11.1.6
   3 O2 + 2 3-Hydroxyanthranilate => 3 H2O2 + Cinnavalininate  (cytosol)

144. ATP:D-hexose 6-phosphotransferase, EC 2.7.1.1
   ATP + D-Hexose => ADP + D-Hexose 6-phosphate  (cytosol)

145. ATP:D-hexose 6-phosphotransferase, EC 2.7.1.1
   ATP + Sorbitol => ADP + Sorbitol 6-phosphate  (cytosol)

146. 2-Propyn-1-al:NAD+ oxidoreductase, EC 1.2.1.3
   H2O + NAD + 2-Propyn-1-al => NADH + 2 H+ + Propynoate  (cytosol)

147. dTDPglucose 4-epimerase, EC 5.1.3.2
   dTDPglucose <=> dTDP-galactose  (cytosol)

148. 2-Acetolactate methylmutase, EC 5.4.99.3, 1.1.1.86
   2-Oxo-3-hydroxyisovalerate => ALCTT  (cytosol)

149. 3'-Ribonucleotide phosphohydrolase, EC 3.1.3.6
   H2O + 3'-Ribonucleotide => Phosphate + H+ + Ribonucleoside  (cytosol)

150. Nucleoside-2',3'-cyclic-phosphate 3'-nucleotidohydrolase, EC 3.1.4.16
   H2O + 2',3'-Cyclic nucleotide => Nucleoside 3'-phosphate  (cytosol)

151. Galactosylglycerol galactohydrolase, EC 3.2.1.23
   H2O + Galactosylglycerol => Glycerol + Galactose  (cytosol)

152. (S,S)-Butane-2,3-diol:NAD+ oxidoreductase, EC 1.1.1.76
   NAD + (S,S)-2,3-Butanediol <=> NADH + H+ + (S)-Acetoin  (cytosol)

153. Digalactosylceramide galactohydrolase, EC 3.2.1.22
   H2O + Digalactosylceramide => Galactose + Cerebroside  (cytosol)

154. N-Acetylmuramoyl-Ala amidohydrolase, EC 3.5.1.28
   H2O + N-Acetylmuramoyl-Ala <=> L-Alanine + N-Acetyl-D-muramoate  (cytosol)

155. g-glutamyltransferase, EC 2.3.2.2
   L-Alanine + GSH <=> Cys-Gly + 5-L-Glutamyl-L-alanine  (cytosol)

156. N-Acetylmuramoyl-Ala amidohydrolase, EC 3.5.1.28
   H2O + N-Acetylmuramoyl-Ala <=> L-Alanine + N-Acetylmuramate  (cytosol)

157. Trihexosylceramide N-acetylhexosaminohydrolase, EC 3.2.1.52
   H2O + Globoside => N-Acetyl-D-chondrosamine + Trihexosylceramide  (cytosol)

158. 3-Phospho-D-erythronate hydro-lyase, EC 4.2.1.11
   3-Phospho-D-erythronate <=> H2O + Phosphoenol-4-deoxy-3-tetrulosonate  (cytosol)

159. (S)-4-Amino-5-oxopentanoate:NADP+ 5-oxidoreductase, EC 1.2.1.41
   NADP + Phosphate + L-Glutamate1-semialdehyde <=> NADPH + L-Glutamyl 1-phosphate  (cytosol)

160. Glycoprotein-N-acetyl-D-glucosaminyl-phospho-D-mannose, EC 3.1.4.45
   H2O + Glycoprotein N-acetyl-D-glucosaminyl-phospho-D-mannose => N-Acetyl-D-glucosamine + Glycoprotein phospho-D-mannose  (cytosol)

161. rxn03129, EC 1.3.99.-
   FADH2 + 3alpha,7alpha-Dihydroxy-5beta-cholest-24-enoyl-CoA => FAD + 3alpha,7alpha-Dihydroxy-5beta-cholestanoyl-CoA  (cytosol)

162. rxn03148, EC 1.3.99.-
   FADH2 + 3alpha,7alpha,12alpha-Trihydroxy-5beta-cholest-24-enoyl-CoA => FAD + 3alpha,7alpha,12alpha-Trihydroxy-5beta-cholestanoyl-CoA  (cytosol)

163. ATP:L-methione S-adenosyltransferase, EC 2.5.1.6
   H2O + ATP + Selenomethionine <=> Phosphate + PPi + Se-Adenosylselenomethionine  (cytosol)

164. dTDP-6-deoxy-L-mannose:NADP+ 4-oxidoreductase, EC 1.1.1.133
   NADPH + H+ + GDP-4-oxo-L-rhamnose => NADP + GDP-L-rhamnose  (cytosol)

165. rxn03282, EC 1.1.1.1
   NAD + 5beta-Cholestane-3alpha,7alpha,26-triol <=> NADH + H+ + 3alpha,7alpha-Dihydroxy-5beta-cholestan-26-al  (cytosol)

166. 3alpha,7alpha-Dihydroxy-5beta-cholestan-26-al:NAD+ oxidoreductase, EC 1.2.1.3
   H2O + NAD + 3alpha,7alpha-Dihydroxy-5beta-cholestan-26-al => NADH + 2 H+ + 3alpha,7alpha-Dihydroxy-5beta-cholestanate  (cytosol)

167. Selenocystathionine Lysteine-lyase (deaminating), EC 4.4.1.1
   H2O + Selenocystathionine <=> NH3 + 2-Oxobutyrate + Selenocysteine  (cytosol)

168. Se-Adenosylselenohomocysteine hydrolase, EC 3.3.1.1
   H2O + Se-Adenosylselenohomocysteine <=> Adenosine + Selenohomocysteine  (cytosol)

169. Undecaprenyl-diphospho-N-acetylmuramoyl-(N-acetylglucosamine)-, EC 6.3.1.2
   ATP + NH3 + Undecaprenyl-diphospho-N-acetylmuramoyl--N-acetylglucosamine-L-ala-D-glu-meso-2-6-diaminopimeloyl-D-ala-D-ala => ADP + Phosphate + H+ + Undecaprenyl-diphospho-N-acetylmuramoyl-(N-acetylglucosamine)-L-alanyl-D-glutaminyl-meso-2,6-diaminopimeloyl-D-alanyl-D-alanine  (cytosol)

170. Gal-beta1->3GalNAc-beta1->4Gal-beta1->4Glc-beta1->1'Cer, EC 3.2.1.23
   H2O + GA1 => Galactose + GA2  (cytosol)

171. beta-D-Galactosyl-1,4-beta-D-glucosylceramide, EC 3.2.1.52
   H2O + GA2 => N-Acetyl-D-chondrosamine + LacCer  (cytosol)

172. rxn03548, EC 1.1.1.1
   trans-3-Chloro-2-propene-1-ol => 2 H+ + 3-Chloroallyl aldehyde  (cytosol)

173. ADPglucose:sn-glycerol-3-phosphate 2-beta-D-glucosyltransferase, EC 1.2.1.3
   H2O + 3-Chloroallyl aldehyde => 3 H+ + cis-3-Chloroacrylic acid  (cytosol)

174. rxn03549, EC 1.1.1.1
   cis-3-Chloro-2-propene-1-ol => 2 H+ + 3-Chloroallyl aldehyde  (cytosol)

175. trans-hexaprenyltranstransferase, EC 2.5.1.30
   Isopentenyldiphosphate + all-trans-Hexaprenyl diphosphate => PPi + all-trans-Heptaprenyl diphosphate  (cytosol)

176. UDPMurAc(oyl-L-Ala-D-gamma-Glu-L-Lys-D-Ala-D-Ala):undecaprenyl-, EC 2.7.8.13
   Undecaprenylphosphate + UDP-N-acetylmuramoyl-L-alanyl-D-glutamyl-L-lysyl-D-alanyl-D-alanine <=> UMP + N-acetylmuramoyl-L-alanyl-D-glutamyl-L-lysyl-D-alanyl-D-alanine-diphosphoundecaprenol  (cytosol)

177. UDP-N-acetylglucosamine-N-acetylmuramyl-(pentapeptide)pyrophosphoryl-undecaprenol N-acetylglucosamine transferase, EC 2.4.1.227
   UDP-N-acetylglucosamine + N-acetylmuramoyl-L-alanyl-D-glutamyl-L-lysyl-D-alanyl-D-alanine-diphosphoundecaprenol <=> UDP + Undecaprenyl-diphospho-N-acetylmuramoyl-(N-acetylglucosamine)-L-alanyl-D-glutamyl-L-lysyl-D-alanyl-D-alanine  (cytosol)

178. Undecaprenyl-diphospho-N-acetylmuramoyl-(N-acetylglucosamine)-, EC 6.3.1.2
   ATP + NH3 + Undecaprenyl-diphospho-N-acetylmuramoyl-(N-acetylglucosamine)-L-alanyl-D-glutamyl-L-lysyl-D-alanyl-D-alanine => ADP + Phosphate + H+ + Undecaprenyl-diphospho-N-acetylmuramoyl-(N-acetylglucosamine)-L-alanyl-D-glutaminyl-L-lysyl-D-alanyl-D-alanine  (cytosol)

179. (R)-2-Hydroxyacid:NADP+ oxidoreductase, EC 1.1.1.272
   NADP + (S)-3-Sulfolactate <=> NADPH + H+ + 3-Sulfopyruvate  (cytosol)

180. di-trans,poly-cis-decaprenyl-diphosphate:isopentenyl-diphosphate, EC 2.5.1.31
   Isopentenyldiphosphate + all trans Decaprenyl diphosphate => PPi + Bactoprenyl diphosphate  (cytosol)

181. murein polymerizing transglycosylase 2 (three linked units)
   Undecaprenyl-diphospho-N-acetylmuramoyl--N-acetylglucosamine-L-ala-D-glu-meso-2-6-diaminopimeloyl-D-ala-D-ala + two linked disacharide pentapeptide murein units (uncrosslinked, middle of chain) <=> Bactoprenyl diphosphate + three linked disacharide pentapeptide murein units (uncrosslinked, middle of chain)  (cytosol)

182. murein crosslinking transpeptidase 1A:(A2pm->D-ala) (periplasm)
   three linked disacharide pentapeptide murein units (uncrosslinked, middle of chain) <=> 2 D-Alanine + three disacharide linked murein units (pentapeptide crosslinked tetrapeptide (A2pm->D-ala) tetrapeptide corsslinked tetrapeptide (A2pm->D-ala)) (middle of chain)  (cytosol)

183. murein D,D-carboxypeptidase (murein5px4p) (periplasm), EC 3.4.16.4
   H2O + two disacharide linked murein units, pentapeptide crosslinked tetrapeptide (A2pm->D-ala) (middle of chain) <=> D-Alanine + two disacharide linked murein units, tetrapeptide corsslinked tetrapeptide (A2pm->D-ala) (middle of chain)  (cytosol)

184. murein D,D-carboxypeptidase (murein5px4px4p) (periplasm), EC 3.4.16.4
   H2O + three disacharide linked murein units (pentapeptide crosslinked tetrapeptide (A2pm->D-ala) tetrapeptide corsslinked tetrapeptide (A2pm->D-ala)) (middle of chain) <=> D-Alanine + three disacharide linked murein units (tetrapeptide crosslinked tetrapeptide (A2pm->D-ala) & tetrapeptide corsslinked tetrapeptide (A2pm->D-ala)) (middle of chain)  (cytosol)

185. murein D,D-carboxypeptidase (murein5p5p) (periplasm), EC 3.4.16.4
   H2O + two linked disacharide pentapeptide murein units (uncrosslinked, middle of chain) <=> D-Alanine + two linked disacharide pentapeptide and tetrapeptide murein units (uncrosslinked, middle of chain)  (cytosol)

186. murein D,D-carboxypeptidase (murein5p4p) (periplasm), EC 3.4.16.4
   H2O + two linked disacharide pentapeptide and tetrapeptide murein units (uncrosslinked, middle of chain) <=> D-Alanine + two linked disacharide tetrapeptide murein units (uncrosslinked, middle of chain)  (cytosol)

187. murein D,D-carboxypeptidase (murein5p3p) (periplasm), EC 3.4.16.4
   H2O + two linked disacharide pentapeptide and tripeptide murein units (uncrosslinked, middle of chain) <=> D-Alanine + two linked disacharide tetrapeptide and tripeptide murein units (uncrosslinked, middle of chain)  (cytosol)